Pathway: Biosynthesis of nucleotide sugars - Jatropha curcas (Barbados nut)
KEGG pathway jcu01250
Organism: Jatropha curcas (Barbados nut) (Eukaryotes > Plants > Eudicots > Spurge family)
Genes are placed on KEGG's reference pathway by orthology. The organism may not use every step.
Class: Pathway map

UDP-GlcNAc biosynthesis, eukaryotes, Fru-6P => UDP-GlcNAc (module M00892, complete in this genome):
(1) D-Fructose 6-phosphate => D-Glucosamine 6-phosphate. L-Glutamine + D-Fructose 6-phosphate <=> L-Glutamate + D-Glucosamine 6-phosphate (R00768, EC 2.6.1.16). Catalysed by glutamine---fructose-6-phosphate transaminase (isomerizing): GFAT (105644888).
(2) D-Glucosamine 6-phosphate => N-Acetyl-D-glucosamine 6-phosphate. Acetyl-CoA + D-Glucosamine 6-phosphate <=> CoA + N-Acetyl-D-glucosamine 6-phosphate (R02058, EC 2.3.1.4). Catalysed by glucosamine-phosphate N-acetyltransferase: GNA1 (105629500).
(3) N-Acetyl-D-glucosamine 6-phosphate <=> N-Acetyl-alpha-D-glucosamine 1-phosphate (R08193, EC 5.4.2.3). Catalysed by phosphoacetylglucosamine mutase: DRT101 (105642548).
(4) N-Acetyl-alpha-D-glucosamine 1-phosphate => UDP-N-acetyl-alpha-D-glucosamine. UTP + N-Acetyl-alpha-D-glucosamine 1-phosphate <=> Diphosphate + UDP-N-acetyl-alpha-D-glucosamine (R00416, EC 2.7.7.23). Catalysed by UDP-N-acetylglucosamine/UDP-N-acetylgalactosamine diphosphorylase: 105641840.

UDP-Glc biosynthesis, Glc => UDP-Glc (module M00549, complete in this genome):
(1) alpha-D-Glucose => alpha-D-Glucose 6-phosphate. ATP + alpha-D-Glucose <=> ADP + alpha-D-Glucose 6-phosphate (R01786, EC 2.7.1.1). Catalysed by hexokinase: 105631535, HXK3 (105635349), HXK2 (105637848), 105648314.
(2) alpha-D-Glucose 6-phosphate => D-Glucose 1-phosphate. D-Glucose 1-phosphate <=> alpha-D-Glucose 6-phosphate (R00959, EC 5.4.2.2). Catalysed by phosphoglucomutase: 105634093, PGM (105648538).
(3) D-Glucose 1-phosphate => UDP-glucose. UTP + D-Glucose 1-phosphate <=> Diphosphate + UDP-glucose (R00289, EC 2.7.7.64, 2.7.7.9). Catalysed by UTP--glucose-1-phosphate uridylyltransferase: 105632540, 105636149; UDP-sugar pyrophosphorylase: USP (105639006).

UDP-Xyl/L-Ara biosynthesis, UDP-Glc => UDP-Xyl => UDP-L-Ala (module M00997, complete in this genome):
(1) UDP-glucose => UDP-glucuronate. UDP-glucose + H2O + 2 NAD+ <=> UDP-glucuronate + 2 NADH + 2 H+ (R00286, EC 1.1.1.22). Catalysed by UDPglucose 6-dehydrogenase: UGD1 (105630529), 105640602, 105644142.
(2) UDP-glucuronate => UDP-D-xylose. UDP-glucuronate <=> UDP-D-xylose + CO2 (R01384, EC 4.1.1.35). Catalysed by UDP-glucuronate decarboxylase: UXS6 (105628235), 105642531, 105647880; UDP-apiose/xylose synthase: 105637341.
(3) UDP-D-xylose <=> UDP-L-arabinose. UDP-L-arabinose <=> UDP-D-xylose (R01473, EC 5.1.3.5). Catalysed by UDP-arabinose 4-epimerase: MUR4 (105636794), 105641195.

UDP-L-Rha biosynthesis, UDP-Glc => UDP-L-Rha (module M01021, complete in this genome):
(1) UDP-glucose => UDP-4-dehydro-6-deoxy-D-glucose. UDP-glucose <=> UDP-4-dehydro-6-deoxy-D-glucose + H2O (R00293, EC 4.2.1.76). Catalysed by UDP-glucose 4,6-dehydratase: 105637494, 105641088.
(2) UDP-4-dehydro-6-deoxy-D-glucose <=> UDP-4-keto-rhamnose (R08704, EC 1.1.1.-, 5.1.3.-). Catalysed by 3,5-epimerase/4-reductase: NRS/ER (105645896).
(3) UDP-4-keto-rhamnose => UDP-L-rhamnose. UDP-4-keto-rhamnose + NADPH + H+ <=> UDP-L-rhamnose + NADP+ (R08705, EC 1.1.1.-). Catalysed by 3,5-epimerase/4-reductase: NRS/ER.

UDP-GlcA biosynthesis, myo-inositol => GlcA => UDP-GlcA (module M00994, complete in this genome):
(1) myo-Inositol => D-Glucuronate. myo-Inositol + Oxygen <=> D-Glucuronate + H2O (R01184, EC 1.13.99.1). Catalysed by inositol oxygenase: 105631515, 105637808.
(2) D-Glucuronate => D-Glucuronate 1-phosphate. ATP + D-Glucuronate <=> ADP + D-Glucuronate 1-phosphate (R01476, EC 2.7.1.43). Catalysed by glucuronokinase: 105633798.
(3) D-Glucuronate 1-phosphate => UDP-glucuronate. UTP + D-Glucuronate 1-phosphate <=> Diphosphate + UDP-glucuronate (R01381, EC 2.7.7.64). Catalysed by UDP-sugar pyrophosphorylase: USP.

GDP-Man biosynthesis, Man => GDP-Man (module M01015, complete in this genome):
(1) D-Mannose => D-Mannose 6-phosphate. ATP + D-Mannose <=> ADP + D-Mannose 6-phosphate (R01326, EC 2.7.1.1). Catalysed by hexokinase: 105631535, HXK3, HXK2, 105648314.
(2) D-Mannose 6-phosphate <=> D-Mannose 1-phosphate (R01818, EC 5.4.2.8). Catalysed by phosphomannomutase: PMM (105643018).
(3) D-Mannose 1-phosphate => GDP-mannose. GTP + D-Mannose 1-phosphate <=> Diphosphate + GDP-mannose (R00885, EC 2.7.7.13). Catalysed by mannose-1-phosphate guanylyltransferase: 105632831, 105640441, 105642237, CYT1 (105647169).

UDP-L-Ara biosynthesis, L-Ala => UDP-L-Ala (module M00998, complete in this genome):
(1) L-Arabinose => beta-L-Arabinose 1-phosphate. ATP + L-Arabinose <=> ADP + beta-L-Arabinose 1-phosphate (R01754, EC 2.7.1.46). Catalysed by L-arabinokinase: 105637445.
(2) beta-L-Arabinose 1-phosphate => UDP-L-arabinose. UTP + beta-L-Arabinose 1-phosphate <=> Diphosphate + UDP-L-arabinose (R03077, EC 2.7.7.64). Catalysed by UDP-sugar pyrophosphorylase: USP.

GDP-L-Fuc biosynthesis, GDP-Man => GDP-L-Fuc (module M01016, complete in this genome):
(1) GDP-mannose => GDP-4-dehydro-6-deoxy-D-mannose. GDP-mannose <=> GDP-4-dehydro-6-deoxy-D-mannose + H2O (R00888, EC 4.2.1.47). Catalysed by GDPmannose 4,6-dehydratase: 105628707.
(2) GDP-4-dehydro-6-deoxy-D-mannose => GDP-L-fucose. GDP-L-fucose + NADP+ <=> GDP-4-dehydro-6-deoxy-D-mannose + NADPH + H+ (R05692, EC 1.1.1.271). Catalysed by GDP-L-fucose synthase: 105643941.

GDP-L-Fuc biosynthesis, L-Fuc => GDP-L-Fuc (module M01001, complete in this genome):
(1) L-Fucose => L-Fucose 1-phosphate. ATP + L-Fucose <=> ADP + L-Fucose 1-phosphate (R03161, EC 2.7.1.52). Catalysed by fucokinase / fucose-1-phosphate guanylyltransferase: FKGP (105642816).
(2) L-Fucose 1-phosphate => GDP-L-fucose. GTP + L-Fucose 1-phosphate <=> Diphosphate + GDP-L-fucose (R01951, EC 2.7.7.30). Catalysed by fucokinase / fucose-1-phosphate guanylyltransferase: FKGP.

CMP-KDO biosynthesis, ribulose-5P => CMP-KDO (module M00063, partly present):
(1) D-Ribulose 5-phosphate => D-Arabinose 5-phosphate. D-Arabinose 5-phosphate <=> D-Ribulose 5-phosphate (R01530, EC 5.3.1.13). Catalysed by arabinose-5-phosphate isomerase: SETH3 (105644527).
(2) D-Arabinose 5-phosphate => 3-Deoxy-D-manno-octulosonate 8-phosphate. 3-Deoxy-D-manno-octulosonate 8-phosphate + Orthophosphate <=> Phosphoenolpyruvate + D-Arabinose 5-phosphate + H2O (R03254, EC 2.5.1.55). Catalysed by 2-dehydro-3-deoxyphosphooctonate aldolase (KDO 8-P synthase): 105634407, 105640037.
(3) 3-Deoxy-D-manno-octulosonate 8-phosphate => 3-Deoxy-D-manno-octulosonate. Reaction R03350. No gene is listed for this step.
(4) 3-Deoxy-D-manno-octulosonate => CMP-3-deoxy-D-manno-octulosonate. CTP + 3-Deoxy-D-manno-octulosonate <=> Diphosphate + CMP-3-deoxy-D-manno-octulosonate (R03351, EC 2.7.7.38). Catalysed by 3-deoxy-manno-octulosonate cytidylyltransferase (CMP-KDO synthetase): CKS (105644266).

Further reactions:
* D-Fructose 6-phosphate <=> D-Mannose 6-phosphate. D-Mannose 6-phosphate <=> D-Fructose 6-phosphate (R00772, EC 5.3.1.8). Catalysed by mannose-6-phosphate isomerase: 105642048.
* N-Acetyl-alpha-D-galactosamine 1-phosphate => UDP-N-acetyl-D-galactosamine. UTP + N-Acetyl-alpha-D-galactosamine 1-phosphate <=> Diphosphate + UDP-N-acetyl-D-galactosamine (R10183, EC 2.7.7.83). Catalysed by UDP-N-acetylglucosamine/UDP-N-acetylgalactosamine diphosphorylase: 105641840.
* N-Acetyl-D-glucosamine => N-Acetyl-D-glucosamine 6-phosphate. ATP + N-Acetyl-D-glucosamine <=> ADP + N-Acetyl-D-glucosamine 6-phosphate (R01201, EC 2.7.1.59). Catalysed by N-acetylglucosamine kinase: 105634457.
* alpha-D-Galactose 1-phosphate => UDP-alpha-D-galactose. UDP-glucose + alpha-D-Galactose 1-phosphate <=> D-Glucose 1-phosphate + UDP-alpha-D-galactose (R00955, EC 2.7.7.12). Catalysed by UDPglucose--hexose-1-phosphate uridylyltransferase: 105632634.
* UDP-glucuronate <=> UDP-D-galacturonate (R01385, EC 5.1.3.6). Catalysed by UDP-glucuronate 4-epimerase: GAE6 (105633141), GAE1 (105633584), GAE4 (105643135), GAE5 (105645962), 105648587.
* UDP-glucose <=> UDP-alpha-D-galactose (R00291, EC 5.1.3.2). Catalysed by UDP-glucose 4-epimerase: 105645662, 105645852.
* D-Glucose 1-phosphate => ADP-glucose. ATP + D-Glucose 1-phosphate <=> Diphosphate + ADP-glucose (R00948, EC 2.7.7.27). Catalysed by glucose-1-phosphate adenylyltransferase: 105630141, APL1 (105631941), 105633826, 105641873, 105642736, ADG1 (105643445).
* GDP-mannose <=> GDP-L-galactose (R00889, EC 5.1.3.18). Catalysed by GDP-D-mannose 3', 5'-epimerase: 105632068.
* GDP-mannose <=> GDP-L-gulose (R07672, EC 5.1.3.18). Catalysed by GDP-D-mannose 3', 5'-epimerase: 105632068.
* alpha-D-Glucose 6-phosphate <=> D-Fructose 6-phosphate (R13199, EC 5.3.1.9). Catalysed by glucose-6-phosphate isomerase: PGI1 (105630687), 105633777.
* UDP-glucose => UDP-6-sulfoquinovose. UDP-glucose + Sulfite <=> UDP-6-sulfoquinovose + H2O (R05775, EC 3.13.1.1). Catalysed by UDP-sulfoquinovose synthase: SQD1 (105638141).
* UDP-glucuronate => UDP-apiose. UDP-glucuronate <=> UDP-apiose + CO2 (R01386). Catalysed by UDP-apiose/xylose synthase: 105637341.
* UDP-L-arabinose <=> UDP-L-arabinofuranose (R09009, EC 5.4.99.30). Catalysed by reversibly glycosylated polypeptide / UDP-arabinopyranose mutase: 105630570, 105640656, RGP1 (105646747), 105648775.
* D-Fructose => D-Fructose 6-phosphate. ATP + D-Fructose <=> ADP + D-Fructose 6-phosphate (R00760, EC 2.7.1.1, 2.7.1.4). Catalysed by hexokinase: 105631535, HXK3, HXK2, 105648314; fructokinase: 105628397, 105631054, 105634391, 105638575, 105643076, 105648537.
* D-Glucosamine => D-Glucosamine 6-phosphate. ATP + D-Glucosamine <=> ADP + D-Glucosamine 6-phosphate (R01961, EC 2.7.1.1). Catalysed by hexokinase: 105631535, HXK3, HXK2, 105648314.
* D-Galacturonate => 1-Phospho-alpha-D-galacturonate. ATP + D-Galacturonate <=> ADP + 1-Phospho-alpha-D-galacturonate (R01980, EC 2.7.1.44). Catalysed by galacturonokinase: GALAK (105640085).
* N-Acetyl-D-galactosamine => N-Acetyl-alpha-D-galactosamine 1-phosphate. N-Acetyl-D-galactosamine + ATP <=> N-Acetyl-alpha-D-galactosamine 1-phosphate + ADP (R08967, EC 2.7.1.157). Catalysed by N-acetylgalactosamine kinase: GALK (105643566).

Modules complete in this genome:
* UDP-Glc biosynthesis, Glc => UDP-Glc (M00549)
* UDP-GlcNAc biosynthesis, eukaryotes, Fru-6P => UDP-GlcNAc (M00892)
* UDP-L-Ara biosynthesis, L-Ala => UDP-L-Ala (M00998)
* GDP-L-Fuc biosynthesis, GDP-Man => GDP-L-Fuc (M01016)
* UDP-Xyl/L-Ara biosynthesis, UDP-Glc => UDP-Xyl => UDP-L-Ala (M00997)
* UDP-GlcA/GalA biosynthesis, UDP-Glc => UDP-GlcA => UDP-GalA (M00999)
* UDP-L-Rha biosynthesis, UDP-Glc => UDP-L-Rha (M01021)
* UDP-GlcA biosynthesis, myo-inositol => GlcA => UDP-GlcA (M00994)
* UDP-GlcNAc biosynthesis, GlcNAc => UDP-GlcNAc (M01003)
* GDP-Man biosynthesis, Man => GDP-Man (M01015)
* GDP-L-Fuc biosynthesis, L-Fuc => GDP-L-Fuc (M01001)
* GDP-Man biosynthesis, Fru-6P => GDP-Man (M01000)
